907262.3 (emmamglass/bacterialvaginosis_interactions): genome-scale metabolic model of Gardnerella vaginalis 41V
File 907262.3.sbml in the GitHub repository emmamglass/bacterialvaginosis_interactions.

The model has 783 reactions, 852 metabolites and 404 genes. Metabolites by compartment: cytosol 778, extracellular 74.
The model file names no subsystems; reactions are grouped by the subsystem or pathway that their identifiers have in BiGG, VMH, KEGG or MetaCyc, so a group may be only a fragment of its pathway.

Subsystems (reactions, genes):
- Reactions with no subsystem: 96, 46
- Exchange and demand reactions: 75, 0
- Transport: 65, 0
- Purine metabolism: 61, 54
- Fatty acid biosynthesis: 33, 7
- Pyrimidine metabolism: 33, 34
- Metabolism of xenobiotics by cytochrome P450: 20, 2
- Glycolysis / Gluconeogenesis: 18, 30
- Pentose phosphate pathway: 15, 22
- Cysteine and methionine metabolism: 15, 16
- Galactose metabolism: 15, 17
- One carbon pool by folate: 14, 9
- Phenylalanine, tyrosine and tryptophan biosynthesis: 14, 13
- Arginine and proline metabolism: 12, 10
- Nicotinate and nicotinamide metabolism: 12, 12
- Glycine, serine and threonine metabolism: 11, 12
- Amino sugar and nucleotide sugar metabolism: 11, 10
- Pantothenate and CoA biosynthesis: 11, 6
- Porphyrin and chlorophyll metabolism: 10, 11
- Terpenoid backbone biosynthesis: 9, 7
- Starch and sucrose metabolism: 9, 14
- Alanine, aspartate and glutamate metabolism: 9, 13
- Fructose and mannose metabolism: 8, 8
- Pentose and glucuronate interconversions: 8, 8
- Peptidoglycan biosynthesis: 8, 5
- Folate biosynthesis: 8, 5
- Thiamine metabolism: 7, 6
- Glycerophospholipid metabolism: 7, 6
- Glycerolipid metabolism: 7, 8
- Sphingolipid metabolism: 7, 7
- Ubiquinone and other terpenoid-quinone biosynthesis: 7, 4
- Streptomycin biosynthesis: 6, 11
- Drug metabolism - other enzymes: 6, 5
- Propanoate metabolism: 5, 6
- Phenylalanine metabolism: 5, 8
- Valine, leucine and isoleucine degradation: 4, 3
- Primary bile acid biosynthesis: 4, 1
- Selenocompound metabolism: 4, 11
- Pyruvate metabolism: 4, 4
- Riboflavin metabolism: 4, 3
- Tyrosine metabolism: 4, 5
- Drug metabolism - cytochrome P450: 4, 2
- Nitrogen metabolism: 3, 5
- Carbon fixation in photosynthetic organisms: 3, 4
- Valine, leucine and isoleucine biosynthesis: 3, 3
- Taurine and hypotaurine metabolism: 3, 2
- Lysine biosynthesis: 3, 6
- Vitamin B6 metabolism: 3, 2
- D-Glutamine and D-glutamate metabolism: 3, 5
- Glyoxylate and dicarboxylate metabolism: 3, 4
- Aminobenzoate degradation: 3, 3
- Biotin metabolism: 2, 2
- Methane metabolism: 2, 2
- Chloroalkane and chloroalkene degradation: 2, 3
- Butanoate metabolism: 2, 2
- Cyanoamino acid metabolism: 2, 1
- Inositol phosphate metabolism: 2, 1
- Citrate cycle (TCA cycle): 2, 3
- Aminoacyl-tRNA biosynthesis: 2, 3
- Tryptophan metabolism: 2, 3
- Fatty Acid Degradation: 2, 3
- D-Alanine metabolism: 2, 4
- Naphthalene degradation: 2, 2
- Glutathione metabolism: 2, 1
- beta-Alanine metabolism: 2, 0
- pyoverdine I biosynthesis: 2, 0
- hypotaurine degradation: 2, 0
- Carotenoid biosynthesis: 2, 0
- Limonene and pinene degradation: 1, 1
- Caprolactam degradation: 1, 1
- Butirosin and neomycin biosynthesis: 1, 1
- molybdenum cofactor biosynthesis: 1, 2
- Glycosphingolipid biosynthesis - ganglio series: 1, 3
- Sulfur metabolism: 1, 1
- cyanate degradation: 1, 2
- Biosynthesis of ansamycins: 1, 2
- ribose phosphorylation: 1, 1
- Chlorocyclohexane and chlorobenzene degradation: 1, 1
- superpathway of seleno-compound metabolism: 1, 2
- Phenylpropanoid biosynthesis: 1, 1
- Steroid hormone biosynthesis: 1, 1
- Biosynthesis of unsaturated fatty acids: 1, 2
- lactose degradation II: 1, 4
- Styrene degradation: 1, 2
- Fatty acid elongation: 1, 1
- S-methyl-5'-thioadenosine degradation III: 1, 1
- enterobacterial common antigen biosynthesis: 1, 1
- glycerol degradation V: 1, 1
- phenazine-1-carboxylate biosynthesis: 1, 1
- Ascorbate and aldarate metabolism: 1, 1
- Histidine metabolism: 1, 1
- Synthesis and degradation of ketone bodies: 1, 1
- Retinol metabolism: 1, 1
- L-methionine biosynthesis IV (archaea): 1, 0
- nitrite-dependent anaerobic methane oxidation: 1, 0
- indole-3-acetate degradation: 1, 0
- poly(ribitol phosphate) wall teichoic acid biosynthesis I (B. subtilis): 1, 0
- fructoselysine and psicoselysine degradation: 1, 0
- nitrate reduction I (denitrification): 1, 0
- ajugose biosynthesis I (galactinol-dependent): 1, 0
- assimilatory sulfate reduction II: 1, 0
- superpathway of phospholipid biosynthesis I (bacteria): 1, 0
- 1,3-propanediol biosynthesis (engineered): 1, 0
- iron reduction and absorption: 1, 0
- hydrogen production I: 1, 0

Biomass reaction Biomass Reaction: 0.4 Protein biosynthesis + 0.15 RNA transcription + 0.05 DNA replication + 0.05 Lipid + 0.2 Cell Wall polymer + 0.2 Cofactor Pool + 20 H2O + 20 ATP => Biomass + 20 ADP + 20 Phosphate